Pathway: Biosynthesis of cofactors - Pseudomonas putida GB-1 (part 1 of 2)
KEGG pathway ppg01240
Organism: Pseudomonas putida GB-1 (Prokaryotes > Bacteria > other Gammaproteobacteria > Pseudomonas)
Derived from the reference map by orthology, which does not show that the pathway is active here.
Class: Pathway map

## Heme biosynthesis, plants and bacteria, glutamate => heme (module M00121, complete in this genome)
(1) L-Glutamate => L-Glutamyl-tRNA(Glu). tRNA(Glu) + L-Glutamate + ATP <=> L-Glutamyl-tRNA(Glu) + Diphosphate + AMP (R05578, EC 6.1.1.17). Catalysed by glutamyl-tRNA synthetase: PputGB1_1508.
(2) L-Glutamyl-tRNA(Glu) => (S)-4-Amino-5-oxopentanoate. L-Glutamyl-tRNA(Glu) + NADPH + H+ <=> (S)-4-Amino-5-oxopentanoate + tRNA(Glu) + NADP+ (R04109, EC 1.2.1.70). Catalysed by glutamyl-tRNA reductase: PputGB1_0773.
(3) (S)-4-Amino-5-oxopentanoate => 5-Aminolevulinate. 5-Aminolevulinate <=> (S)-4-Amino-5-oxopentanoate (R02272, EC 5.4.3.8). Catalysed by glutamate-1-semialdehyde 2,1-aminomutase: PputGB1_4838.
(4) 5-Aminolevulinate => Porphobilinogen. 2 5-Aminolevulinate <=> Porphobilinogen + 2 H2O (R00036, EC 4.2.1.24). Catalysed by porphobilinogen synthase: PputGB1_2870.
(5) Porphobilinogen => Hydroxymethylbilane. 4 Porphobilinogen + H2O <=> Hydroxymethylbilane + 4 Ammonia (R00084, EC 2.5.1.61). Catalysed by hydroxymethylbilane synthase: PputGB1_0211.
(6) Hydroxymethylbilane => Uroporphyrinogen III. Hydroxymethylbilane <=> Uroporphyrinogen III + H2O (R03165, EC 4.2.1.75). Catalysed by uroporphyrinogen-III synthase: PputGB1_0212.
(7) Uroporphyrinogen III => Coproporphyrinogen III. Uroporphyrinogen III <=> Coproporphyrinogen III + 4 CO2 (R03197, EC 4.1.1.37). Catalysed by uroporphyrinogen decarboxylase: PputGB1_5124.
(8) Coproporphyrinogen III => Protoporphyrinogen IX. Coproporphyrinogen III + Oxygen <=> Protoporphyrinogen IX + 2 CO2 + 2 H2O (R03220, EC 1.3.3.3). Catalysed by coproporphyrinogen III oxidase: PputGB1_0089. Alternatively: Coproporphyrinogen III + 2 S-Adenosyl-L-methionine <=> Protoporphyrinogen IX + 2 CO2 + 2 L-Methionine + 2 5'-Deoxyadenosine (R06895, EC 1.3.98.3). Catalysed by oxygen-independent coproporphyrinogen III oxidase: PputGB1_3829.
(9) Protoporphyrinogen IX => Protoporphyrin. Protoporphyrinogen IX + 3 Acceptor <=> Protoporphyrin + 3 Reduced acceptor (R12605, EC 1.3.99.-). Catalysed by protoporphyrinogen IX oxidase: PputGB1_0461.
(10) Protoporphyrin => Heme. Protoporphyrin + Fe2+ <=> Heme + 2 H+ (R00310, EC 4.98.1.1). Catalysed by protoporphyrin/coproporphyrin ferrochelatase: PputGB1_0785.

## Cobalamin biosynthesis, cobyrinate a,c-diamide => cobalamin (module M00122, complete in this genome)
(1) Cob(II)yrinate a,c diamide => Adenosyl cobyrinate a,c diamide. 2 ATP + 2 Cob(II)yrinate a,c diamide + [Reduced NADPH---hemoprotein reductase] <=> 2 Triphosphate + 2 Adenosyl cobyrinate a,c diamide + [Oxidized NADPH---hemoprotein reductase] (R12184, EC 2.5.1.17). Catalysed by cob(I)alamin adenosyltransferase: PputGB1_4500; cob(I)alamin adenosyltransferase: PputGB1_1271.
(2) Adenosyl cobyrinate a,c diamide => Adenosyl cobyrinate hexaamide. Adenosyl cobyrinate a,c diamide + 4 L-Glutamine + 4 ATP + 4 H2O <=> Adenosyl cobyrinate hexaamide + 4 L-Glutamate + 4 Orthophosphate + 4 ADP (R05225, EC 6.3.5.10). Catalysed by adenosylcobyric acid synthase: PputGB1_1276.
(3) Adenosyl cobyrinate hexaamide => Adenosyl cobinamide. ATP + Adenosyl cobyrinate hexaamide + (R)-1-Aminopropan-2-ol <=> ADP + Orthophosphate + Adenosyl cobinamide (R07302, EC 6.3.1.10). Catalysed by cobalamin biosynthesis protein CobC: PputGB1_1275; adenosylcobinamide-phosphate synthase: PputGB1_1274.
(4) Adenosyl cobinamide => Adenosyl cobinamide phosphate. Adenosyl cobinamide + ATP <=> Adenosyl cobinamide phosphate + ADP (R05221, EC 2.7.1.156). Catalysed by adenosylcobinamide kinase / adenosylcobinamide-phosphate guanylyltransferase: PputGB1_1277. Alternatively: Adenosyl cobinamide + GTP <=> Adenosyl cobinamide phosphate + GDP (R06558, EC 2.7.1.156). Catalysed by adenosylcobinamide kinase / adenosylcobinamide-phosphate guanylyltransferase: PputGB1_1277.
* Alternative to steps 3-4: Adenosyl cobyrinate hexaamide => Adenosyl cobinamide phosphate. Adenosyl cobyrinate hexaamide + D-1-Aminopropan-2-ol O-phosphate + ATP <=> Adenosyl cobinamide phosphate + ADP + Orthophosphate (R06529, EC 6.3.1.10). Catalysed by cobalamin biosynthesis protein CobC: PputGB1_1275; adenosylcobinamide-phosphate synthase: PputGB1_1274.
(5) Adenosyl cobinamide phosphate => Adenosine-GDP-cobinamide. Adenosyl cobinamide phosphate + GTP <=> Adenosine-GDP-cobinamide + Diphosphate (R05222, EC 2.7.7.62). Catalysed by adenosylcobinamide kinase / adenosylcobinamide-phosphate guanylyltransferase: PputGB1_1277.
(6) New starting compound: Dimethylbenzimidazole => N1-(5-Phospho-alpha-D-ribosyl)-5,6-dimethylbenzimidazole. Nicotinate D-ribonucleotide + Dimethylbenzimidazole <=> Nicotinate + N1-(5-Phospho-alpha-D-ribosyl)-5,6-dimethylbenzimidazole + H+ (R04148, EC 2.4.2.21). Catalysed by nicotinate-nucleotide--dimethylbenzimidazole phosphoribosyltransferase: PputGB1_1278.
(7) N1-(5-Phospho-alpha-D-ribosyl)-5,6-dimethylbenzimidazole => alpha-Ribazole. N1-(5-Phospho-alpha-D-ribosyl)-5,6-dimethylbenzimidazole + H2O <=> alpha-Ribazole + Orthophosphate (R04594, EC 3.1.3.73). Catalysed by alpha-ribazole phosphatase: PputGB1_1279.
(8) Adenosine-GDP-cobinamide + alpha-Ribazole => Cobamide coenzyme. Cobamide coenzyme + GMP <=> Adenosine-GDP-cobinamide + alpha-Ribazole (R05223, EC 2.7.8.26). Catalysed by adenosylcobinamide-GDP ribazoletransferase: PputGB1_1280.

## Riboflavin biosynthesis, plants and bacteria, GTP => riboflavin/FMN/FAD (module M00125, complete in this genome)
(1) GTP => 2,5-Diamino-6-(5-phospho-D-ribosylamino)pyrimidin-4(3H)-one. GTP + 4 H2O <=> Formate + 2,5-Diamino-6-(5-phospho-D-ribosylamino)pyrimidin-4(3H)-one + 2 Orthophosphate (R00425, EC 3.5.4.25). Catalysed by GTP cyclohydrolase II: PputGB1_0568; 3,4-dihydroxy 2-butanone 4-phosphate synthase / GTP cyclohydrolase II: PputGB1_0562, PputGB1_2092.
(2) 2,5-Diamino-6-(5-phospho-D-ribosylamino)pyrimidin-4(3H)-one => 5-Amino-6-(5'-phosphoribosylamino)uracil. 2,5-Diamino-6-(5-phospho-D-ribosylamino)pyrimidin-4(3H)-one + H2O <=> 5-Amino-6-(5'-phosphoribosylamino)uracil + Ammonia (R03459, EC 3.5.4.26). Catalysed by diaminohydroxyphosphoribosylaminopyrimidine deaminase / 5-amino-6-(5-phosphoribosylamino)uracil reductase: PputGB1_0560.
(3) 5-Amino-6-(5'-phosphoribosylamino)uracil => 5-Amino-6-(5'-phospho-D-ribitylamino)uracil. 5-Amino-6-(5'-phospho-D-ribitylamino)uracil + NADP+ <=> 5-Amino-6-(5'-phosphoribosylamino)uracil + NADPH + H+ (R03458, EC 1.1.1.193). Catalysed by diaminohydroxyphosphoribosylaminopyrimidine deaminase / 5-amino-6-(5-phosphoribosylamino)uracil reductase: PputGB1_0560.
(4) 5-Amino-6-(5'-phospho-D-ribitylamino)uracil => 5-Amino-6-(1-D-ribitylamino)uracil. 5-Amino-6-(5'-phospho-D-ribitylamino)uracil + H2O <=> 5-Amino-6-(1-D-ribitylamino)uracil + Orthophosphate (R07280, EC 3.1.3.104). Catalysed by FMN hydrolase / 5-amino-6-(5-phospho-D-ribitylamino)uracil phosphatase: PputGB1_5292.
(5) New starting compound: D-Ribulose 5-phosphate => L-3,4-Dihydroxybutan-2-one 4-phosphate. D-Ribulose 5-phosphate <=> L-3,4-Dihydroxybutan-2-one 4-phosphate + Formate (R07281, EC 4.1.99.12). Catalysed by 3,4-dihydroxy 2-butanone 4-phosphate synthase: PputGB1_0575; 3,4-dihydroxy 2-butanone 4-phosphate synthase / GTP cyclohydrolase II: PputGB1_0562, PputGB1_2092.
(6) 5-Amino-6-(1-D-ribitylamino)uracil + L-3,4-Dihydroxybutan-2-one 4-phosphate => 6,7-Dimethyl-8-(D-ribityl)lumazine. 5-Amino-6-(1-D-ribitylamino)uracil + L-3,4-Dihydroxybutan-2-one 4-phosphate <=> 6,7-Dimethyl-8-(D-ribityl)lumazine + 2 H2O + Orthophosphate (R04457, EC 2.5.1.78). Catalysed by 6,7-dimethyl-8-ribityllumazine synthase: PputGB1_0563.
(7) 6,7-Dimethyl-8-(D-ribityl)lumazine => Riboflavin. 2 6,7-Dimethyl-8-(D-ribityl)lumazine <=> Riboflavin + 5-Amino-6-(1-D-ribitylamino)uracil (R00066, EC 2.5.1.9). Catalysed by riboflavin synthase: PputGB1_0561, PputGB1_2867.
(8) Riboflavin => FMN. ATP + Riboflavin <=> ADP + FMN (R00549, EC 2.7.1.26). Catalysed by riboflavin kinase / FMN adenylyltransferase: PputGB1_0648.
(9) FMN => FAD. ATP + FMN <=> Diphosphate + FAD (R00161, EC 2.7.7.2). Catalysed by riboflavin kinase / FMN adenylyltransferase: PputGB1_0648.

## Ubiquinone biosynthesis, prokaryotes, chorismate (+ polyprenyl-PP) => ubiquinol (module M00117, complete in this genome)
(1) Chorismate <=> 4-Hydroxybenzoate. 4-Hydroxybenzoate + Pyruvate <=> Chorismate (R01302, EC 4.1.3.40). Catalysed by chorismate lyase: PputGB1_5364.
(2) 4-Hydroxybenzoate + all-trans-Polyprenyl diphosphate => 4-Hydroxy-3-polyprenylbenzoate. all-trans-Polyprenyl diphosphate + 4-Hydroxybenzoate <=> 4-Hydroxy-3-polyprenylbenzoate + Diphosphate (R05000, EC 2.5.1.39). Catalysed by 4-hydroxybenzoate polyprenyltransferase: PputGB1_5365.
(3) 4-Hydroxy-3-polyprenylbenzoate => 2-Polyprenylphenol. 2-Polyprenylphenol + CO2 <=> 4-Hydroxy-3-polyprenylbenzoate (R04985, EC 4.1.1.98). Catalysed by 4-hydroxy-3-polyprenylbenzoate decarboxylase: PputGB1_5274; flavin prenyltransferase: PputGB1_0593.
(4) 2-Polyprenylphenol => 2-Polyprenyl-6-hydroxyphenol. 2-Polyprenylphenol + NADPH + H+ + Oxygen <=> 2-Polyprenyl-6-hydroxyphenol + NADP+ + H2O (R08768, EC 1.14.13.240). Catalysed by 2-polyprenylphenol 6-hydroxylase: PputGB1_5257.
(5) 2-Polyprenyl-6-hydroxyphenol => 2-Polyprenyl-6-methoxyphenol. 2-Polyprenyl-6-hydroxyphenol + S-Adenosyl-L-methionine <=> 2-Polyprenyl-6-methoxyphenol + S-Adenosyl-L-homocysteine (R08769, EC 2.1.1.222). Catalysed by 2-polyprenyl-6-hydroxyphenyl methylase / 3-demethylubiquinone-9 3-methyltransferase: PputGB1_1356.
(6) 2-Polyprenyl-6-methoxyphenol => 2-Methoxy-6-all-trans-polyprenyl-1,4-benzoquinol. 2-Polyprenyl-6-methoxyphenol + Oxygen <=> 2-Methoxy-6-all-trans-polyprenyl-1,4-benzoquinol + H2O (R12658, EC 1.14.13.-). Catalysed by 2-octaprenyl-6-methoxyphenol hydroxylase: PputGB1_5259.
(7) 2-Methoxy-6-all-trans-polyprenyl-1,4-benzoquinol => 5-Methoxy-2-methyl-3-(all-trans-polyprenyl)benzene-1,4-diol. S-Adenosyl-L-methionine + 2-Methoxy-6-all-trans-polyprenyl-1,4-benzoquinol <=> S-Adenosyl-L-homocysteine + 5-Methoxy-2-methyl-3-(all-trans-polyprenyl)benzene-1,4-diol (R09737, EC 2.1.1.201). Catalysed by demethylmenaquinone methyltransferase / 2-methoxy-6-polyprenyl-1,4-benzoquinol methylase: PputGB1_5061.
(8) 5-Methoxy-2-methyl-3-(all-trans-polyprenyl)benzene-1,4-diol => 3-Demethylubiquinol. 5-Methoxy-2-methyl-3-(all-trans-polyprenyl)benzene-1,4-diol + Reduced acceptor + Oxygen <=> 3-Demethylubiquinol + Acceptor + H2O (R12067, EC 1.14.99.60). Catalysed by 3-demethoxyubiquinol 3-hydroxylase: PputGB1_0457.
(9) 3-Demethylubiquinol => Ubiquinol. S-Adenosyl-L-methionine + 3-Demethylubiquinol <=> S-Adenosyl-L-homocysteine + Ubiquinol (R12657, EC 2.1.1.64). Catalysed by 2-polyprenyl-6-hydroxyphenyl methylase / 3-demethylubiquinone-9 3-methyltransferase: PputGB1_1356.

## Siroheme biosynthesis, glutamyl-tRNA => siroheme (module M00846, complete in this genome)
(1) L-Glutamyl-tRNA(Glu) => (S)-4-Amino-5-oxopentanoate. Reaction R04109 (PputGB1_0773), as in step 2 of module M00121.
(2) (S)-4-Amino-5-oxopentanoate => 5-Aminolevulinate. Reaction R02272 (PputGB1_4838), as in step 3 of module M00121.
(3) 5-Aminolevulinate => Porphobilinogen. Reaction R00036 (PputGB1_2870), as in step 4 of module M00121.
(4) Porphobilinogen => Hydroxymethylbilane. Reaction R00084 (PputGB1_0211), as in step 5 of module M00121.
(5) Hydroxymethylbilane => Uroporphyrinogen III. Reaction R03165 (PputGB1_0212), as in step 6 of module M00121.
(6) Uroporphyrinogen III => Precorrin 2. 2 S-Adenosyl-L-methionine + Uroporphyrinogen III <=> 2 S-Adenosyl-L-homocysteine + Precorrin 2 (R03194, EC 2.1.1.107). Catalysed by uroporphyrin-III C-methyltransferase / precorrin-2 dehydrogenase / sirohydrochlorin ferrochelatase: PputGB1_3604; uroporphyrin-III C-methyltransferase: PputGB1_1601; uroporphyrin-III C-methyltransferase: PputGB1_0213.
(7) Precorrin 2 => Sirohydrochlorin. Precorrin 2 + NAD+ <=> Sirohydrochlorin + NADH + H+ (R03947, EC 1.3.1.76). Catalysed by uroporphyrin-III C-methyltransferase / precorrin-2 dehydrogenase / sirohydrochlorin ferrochelatase: PputGB1_3604.
(8) Sirohydrochlorin => Siroheme. Siroheme + 2 H+ <=> Fe2+ + Sirohydrochlorin (R02864, EC 4.99.1.4). Catalysed by uroporphyrin-III C-methyltransferase / precorrin-2 dehydrogenase / sirohydrochlorin ferrochelatase: PputGB1_3604.

## Pyridoxal phosphate biosynthesis, erythrose-4P => pyridoxal-P (module M00124, complete in this genome)
(1) D-Erythrose 4-phosphate <=> 4-Phospho-D-erythronate. D-Erythrose 4-phosphate + NAD+ + H2O <=> 4-Phospho-D-erythronate + NADH + H+ (R01825, EC 1.2.1.72). Catalysed by D-erythrose 4-phosphate dehydrogenase: PputGB1_5013.
(2) 4-Phospho-D-erythronate <=> 2-Oxo-3-hydroxy-4-phosphobutanoate. 4-Phospho-D-erythronate + NAD+ <=> 2-Oxo-3-hydroxy-4-phosphobutanoate + NADH + H+ (R04210, EC 1.1.1.290). Catalysed by erythronate-4-phosphate dehydrogenase: PputGB1_1657.
(3) 2-Oxo-3-hydroxy-4-phosphobutanoate <=> O-Phospho-4-hydroxy-L-threonine. O-Phospho-4-hydroxy-L-threonine + 2-Oxoglutarate <=> 2-Oxo-3-hydroxy-4-phosphobutanoate + L-Glutamate (R05085, EC 2.6.1.52). Catalysed by phosphoserine aminotransferase: PputGB1_1359.
(4) O-Phospho-4-hydroxy-L-threonine => 2-Amino-3-oxo-4-phosphonooxybutyrate. O-Phospho-4-hydroxy-L-threonine + NAD+ <=> 2-Amino-3-oxo-4-phosphonooxybutyrate + NADH + H+ (R05681, EC 1.1.1.262). Catalysed by 4-hydroxythreonine-4-phosphate dehydrogenase: PputGB1_0433.
(5) 2-Amino-3-oxo-4-phosphonooxybutyrate => 3-Amino-2-oxopropyl phosphate. 2-Amino-3-oxo-4-phosphonooxybutyrate <=> 3-Amino-2-oxopropyl phosphate + CO2 (R07406, EC 1.1.1.262). Catalysed by 4-hydroxythreonine-4-phosphate dehydrogenase: PputGB1_0433.
(6) 3-Amino-2-oxopropyl phosphate => Pyridoxine phosphate. 3-Amino-2-oxopropyl phosphate + 1-Deoxy-D-xylulose 5-phosphate <=> Pyridoxine phosphate + Orthophosphate + 2 H2O (R05838, EC 2.6.99.2). Catalysed by pyridoxine 5-phosphate synthase: PputGB1_4371.
(7) Pyridoxine phosphate => Pyridoxal phosphate. Pyridoxine phosphate + Oxygen <=> Hydrogen peroxide + Pyridoxal phosphate (R00278, EC 1.4.3.5). Catalysed by pyridoxamine 5'-phosphate oxidase: PputGB1_2125, PputGB1_4286.

## Pyrimidine ribonucleotide biosynthesis, UMP => UDP/UTP,CDP/CTP (module M00052, complete in this genome)
(1) UMP <=> UDP. ATP + UMP <=> ADP + UDP (R00158, EC 2.7.4.22). Catalysed by uridylate kinase: PputGB1_1148.
(2) UDP <=> UTP. ATP + UDP <=> ADP + UTP (R00156, EC 2.7.4.6). Catalysed by nucleoside-diphosphate kinase: PputGB1_0892.
(3) UTP => CTP. ATP + UTP + Ammonia <=> ADP + Orthophosphate + CTP (R00571, EC 6.3.4.2). Catalysed by CTP synthase: PputGB1_1164. Alternatively: ATP + UTP + L-Glutamine + H2O <=> ADP + Orthophosphate + CTP + L-Glutamate (R00573, EC 6.3.4.2). Catalysed by CTP synthase: PputGB1_1164.
(4) CTP <=> CDP. ATP + CDP <=> ADP + CTP (R00570, EC 2.7.4.6). Catalysed by nucleoside-diphosphate kinase: PputGB1_0892.

## NAD biosynthesis, aspartate => quinolinate => NAD (module M00115, complete in this genome)
(1) L-Aspartate => Iminoaspartate. L-Aspartate + Oxygen <=> Iminoaspartate + Hydrogen peroxide (R00481, EC 1.4.3.16). Catalysed by L-aspartate oxidase: PputGB1_4381.
(2) Iminoaspartate => Quinolinate. Quinolinate + 2 H2O + Orthophosphate <=> Iminoaspartate + Glycerone phosphate (R04292, EC 2.5.1.72). Catalysed by quinolinate synthase: PputGB1_4187.
(3) Quinolinate => Nicotinate D-ribonucleotide. Nicotinate D-ribonucleotide + Diphosphate + CO2 <=> Quinolinate + 5-Phospho-alpha-D-ribose 1-diphosphate (R03348, EC 2.4.2.19). Catalysed by nicotinate-nucleotide pyrophosphorylase (carboxylating): PputGB1_0821.
(4) Nicotinate D-ribonucleotide => Deamino-NAD+. ATP + Nicotinate D-ribonucleotide <=> Diphosphate + Deamino-NAD+ (R03005, EC 2.7.7.18). Catalysed by nicotinate-nucleotide adenylyltransferase: PputGB1_4863.
(5) Deamino-NAD+ => NAD+. ATP + Deamino-NAD+ + Ammonia <=> AMP + Diphosphate + NAD+ (R00189, EC 6.3.1.5). Catalysed by NAD+ synthase: PputGB1_4925.

## Coenzyme A biosynthesis, pantothenate => CoA (module M00120, complete in this genome)
(1) Pantothenate => D-4'-Phosphopantothenate. ATP + Pantothenate <=> ADP + D-4'-Phosphopantothenate (R03018, EC 2.7.1.33). Catalysed by type III pantothenate kinase: PputGB1_0468.
(2) D-4'-Phosphopantothenate => (R)-4'-Phosphopantothenoyl-L-cysteine. CTP + D-4'-Phosphopantothenate + L-Cysteine <=> CMP + Diphosphate + (R)-4'-Phosphopantothenoyl-L-cysteine (R04231, EC 6.3.2.5). Catalysed by phosphopantothenoylcysteine decarboxylase / phosphopantothenate---cysteine ligase: PputGB1_5336.
(3) (R)-4'-Phosphopantothenoyl-L-cysteine => Pantetheine 4'-phosphate. (R)-4'-Phosphopantothenoyl-L-cysteine <=> Pantetheine 4'-phosphate + CO2 (R03269, EC 4.1.1.36). Catalysed by phosphopantothenoylcysteine decarboxylase / phosphopantothenate---cysteine ligase: PputGB1_5336.
(4) Pantetheine 4'-phosphate => Dephospho-CoA. ATP + Pantetheine 4'-phosphate <=> Diphosphate + Dephospho-CoA (R03035, EC 2.7.7.3). Catalysed by pantetheine-phosphate adenylyltransferase: PputGB1_5173.
(5) Dephospho-CoA => CoA. ATP + Dephospho-CoA <=> ADP + CoA (R00130, EC 2.7.1.24). Catalysed by dephospho-CoA kinase: PputGB1_0677.

## Biotin biosynthesis, pimeloyl-ACP/CoA => biotin (module M00123, complete in this genome)
(1) Pimeloyl-[acyl-carrier protein] => 8-Amino-7-oxononanoate. Pimeloyl-[acyl-carrier protein] + L-Alanine <=> 8-Amino-7-oxononanoate + Acyl-carrier protein + CO2 (R10124, EC 2.3.1.47). Catalysed by 8-amino-7-oxononanoate synthase: PputGB1_0393.
(2) New starting compound: Pimeloyl-CoA => 8-Amino-7-oxononanoate. Pimeloyl-CoA + L-Alanine <=> 8-Amino-7-oxononanoate + CoA + CO2 (R03210, EC 2.3.1.47). Catalysed by 8-amino-7-oxononanoate synthase: PputGB1_0393.
(3) 8-Amino-7-oxononanoate => 7,8-Diaminononanoate. S-Adenosyl-L-methionine + 8-Amino-7-oxononanoate <=> S-Adenosyl-4-methylthio-2-oxobutanoate + 7,8-Diaminononanoate (R03231, EC 2.6.1.62). Catalysed by adenosylmethionine---8-amino-7-oxononanoate aminotransferase: PputGB1_5034.
(4) 7,8-Diaminononanoate => Dethiobiotin. ATP + 7,8-Diaminononanoate + CO2 <=> ADP + Orthophosphate + Dethiobiotin (R03182, EC 6.3.3.3). Catalysed by dethiobiotin synthetase: PputGB1_0396.
(5) Dethiobiotin => Biotin. Dethiobiotin + Sulfur donor + 2 S-Adenosyl-L-methionine + 2 e- + 2 H+ <=> Biotin + 2 L-Methionine + 2 5'-Deoxyadenosine (R01078, EC 2.8.1.6). Catalysed by biotin synthase: PputGB1_0392.

## Molybdenum cofactor biosynthesis, GTP => molybdenum cofactor (module M00880, complete in this genome)
(1) GTP => (8S)-3',8-Cyclo-7,8-dihydroguanosine 5'-triphosphate. GTP + S-Adenosyl-L-methionine + Reduced acceptor <=> (8S)-3',8-Cyclo-7,8-dihydroguanosine 5'-triphosphate + 5'-Deoxyadenosine + L-Methionine + Acceptor (R09394, EC 4.1.99.22). Catalysed by GTP 3',8-cyclase: PputGB1_1500, PputGB1_4127.
(2) (8S)-3',8-Cyclo-7,8-dihydroguanosine 5'-triphosphate => Precursor Z. (8S)-3',8-Cyclo-7,8-dihydroguanosine 5'-triphosphate + H2O <=> Precursor Z + Diphosphate (R11372, EC 4.6.1.17). Catalysed by cyclic pyranopterin monophosphate synthase: PputGB1_4557.
(3) Precursor Z => Molybdopterin. Precursor Z + 2 Thiocarboxy-[sulfur-carrier protein] <=> Molybdopterin + 2 Sulfur-carrier protein (R09395, EC 2.8.1.12). Catalysed by molybdopterin synthase catalytic subunit: PputGB1_4555.
(4) Molybdopterin => Adenylated molybdopterin. ATP + Molybdopterin <=> Diphosphate + Adenylated molybdopterin (R09726, EC 2.7.7.75). Catalysed by molybdopterin adenylyltransferase: PputGB1_1663, PputGB1_4129.
(5) Adenylated molybdopterin => Molybdoenzyme molybdenum cofactor. Adenylated molybdopterin + Molybdate <=> Molybdoenzyme molybdenum cofactor + AMP + H2O (R09735, EC 2.10.1.1). Catalysed by molybdopterin molybdotransferase: PputGB1_1664.

## Adenine ribonucleotide biosynthesis, IMP => ADP,ATP (module M00049, complete in this genome)
(1) IMP => N6-(1,2-Dicarboxyethyl)-AMP. GTP + IMP + L-Aspartate <=> GDP + Orthophosphate + N6-(1,2-Dicarboxyethyl)-AMP (R01135, EC 6.3.4.4). Catalysed by adenylosuccinate synthase: PputGB1_4941.
(2) N6-(1,2-Dicarboxyethyl)-AMP => AMP. N6-(1,2-Dicarboxyethyl)-AMP <=> Fumarate + AMP (R01083, EC 4.3.2.2). Catalysed by adenylosuccinate lyase: PputGB1_3621.
(3) AMP => ADP. ATP + AMP <=> 2 ADP (R00127, EC 2.7.4.3). Catalysed by adenylate kinase: PputGB1_1111.
(4) ADP => ATP. ATP + NDP <=> ADP + Nucleoside triphosphate (R00331, EC 2.7.4.6). Catalysed by nucleoside-diphosphate kinase: PputGB1_0892.

## Lipoic acid biosynthesis, plants and bacteria, octanoyl-ACP => dihydrolipoyl-E2/H (module M00881, complete in this genome)
(1) Octanoyl-[acp] => [Lipoyl-carrier protein E2]-N6-octanoyl-L-lysine. Octanoyl-[acp] + Lipoyl-carrier protein E2 <=> [Lipoyl-carrier protein E2]-N6-octanoyl-L-lysine + Acyl-carrier protein (R12427, EC 2.3.1.181). Catalysed by lipoyl(octanoyl) transferase: PputGB1_4854.
(2) [Lipoyl-carrier protein E2]-N6-octanoyl-L-lysine => Enzyme N6-(dihydrolipoyl)lysine. [Lipoyl-carrier protein E2]-N6-octanoyl-L-lysine + [Fe-S] cluster scaffold protein carrying a [4Fe-4S]2+ cluster + 2 S-Adenosyl-L-methionine + 2 Reduced [2Fe-2S] ferredoxin + 8 H+ <=> Enzyme N6-(dihydrolipoyl)lysine + [Fe-S] cluster scaffold protein + 2 Hydrogen sulfide + 4 Fe2+ + 2 L-Methionine + 2 5'-Deoxyadenosine + 2 Oxidized [2Fe-2S] ferredoxin (R12423, EC 2.8.1.8). Catalysed by lipoyl synthase: PputGB1_3093, PputGB1_4853.
(3) From the substrate of step 1: Octanoyl-[acp] => [Glycine cleavage system H]-N6-octanoyl-L-lysine. Octanoyl-[acp] + Glycine cleavage system H <=> [Glycine cleavage system H]-N6-octanoyl-L-lysine + Acyl-carrier protein (R12428, EC 2.3.1.181). Catalysed by lipoyl(octanoyl) transferase: PputGB1_4854.
(4) [Glycine cleavage system H]-N6-octanoyl-L-lysine => Dihydrolipoylprotein. [Glycine cleavage system H]-N6-octanoyl-L-lysine + [Fe-S] cluster scaffold protein carrying a [4Fe-4S]2+ cluster + 2 S-Adenosyl-L-methionine + 2 Reduced [2Fe-2S] ferredoxin + 8 H+ <=> Dihydrolipoylprotein + [Fe-S] cluster scaffold protein + 2 Hydrogen sulfide + 4 Fe2+ + 2 L-Methionine + 2 5'-Deoxyadenosine + 2 Oxidized [2Fe-2S] ferredoxin (R12424, EC 2.8.1.8). Catalysed by lipoyl synthase: PputGB1_3093, PputGB1_4853.

## Glutathione biosynthesis, glutamate => glutathione (module M00118, complete in this genome)
(1) L-Glutamate => gamma-L-Glutamyl-L-cysteine. ATP + L-Glutamate + L-Cysteine <=> ADP + Orthophosphate + gamma-L-Glutamyl-L-cysteine (R00894, EC 6.3.2.2). Catalysed by glutamate---cysteine ligase: PputGB1_0268.
(2) gamma-L-Glutamyl-L-cysteine => Glutathione. ATP + gamma-L-Glutamyl-L-cysteine + Glycine <=> ADP + Orthophosphate + Glutathione (R00497, EC 6.3.2.3). Catalysed by glutathione synthase: PputGB1_5043.

## Cobalamin biosynthesis, anaerobic, uroporphyrinogen III => sirohydrochlorin => cobyrinate a,c-diamide (module M00924, partly present)
(1) Uroporphyrinogen III => Precorrin 2. Reaction R03194 (PputGB1_3604, PputGB1_1601, PputGB1_0213), as in step 6 of module M00846.
(2) Precorrin 2 => Sirohydrochlorin. Reaction R03947 (PputGB1_3604), as in step 7 of module M00846.
(3) Sirohydrochlorin => Cobalt-sirohydrochlorin. Reaction R05807. No gene is listed for this step.
(4) Cobalt-sirohydrochlorin => Cobalt-factor III. Cobalt-sirohydrochlorin + S-Adenosyl-L-methionine <=> Cobalt-factor III + S-Adenosyl-L-homocysteine (R05808, EC 2.1.1.151). Catalysed by precorrin-2/cobalt-factor-2 C20-methyltransferase: PputGB1_4883.
(5) Cobalt-factor III => Cobalt-precorrin 4. S-Adenosyl-L-methionine + Cobalt-factor III + Reduced acceptor <=> S-Adenosyl-L-homocysteine + Cobalt-precorrin 4 + Acceptor (R11580, EC 2.1.1.272). Catalysed by cobalt-precorrin 5A hydrolase / cobalt-factor III methyltransferase / precorrin-3B C17-methyltransferase: PputGB1_4882.
(6) Cobalt-precorrin 4 => Cobalt-precorrin 5A. Cobalt-precorrin 4 + S-Adenosyl-L-methionine <=> Cobalt-precorrin 5A + S-Adenosyl-L-homocysteine (R05810, EC 2.1.1.271). Catalysed by precorrin-4/cobalt-precorrin-4 C11-methyltransferase: PputGB1_2530.
(7) Cobalt-precorrin 5A => Cobalt-precorrin 5B. Cobalt-precorrin 5A + H2O <=> Cobalt-precorrin 5B + Acetaldehyde (R07772, EC 3.7.1.12). Catalysed by cobalt-precorrin 5A hydrolase: PputGB1_2531; cobalt-precorrin 5A hydrolase / cobalt-factor III methyltransferase / precorrin-3B C17-methyltransferase: PputGB1_4882.
